Organism: Neisseria meningitidis alpha14
Category: Metabolite Pathway / Metabolic
Propagated by homology from SMP0653513

Description
The metabolism of 1-Acyl-sn-glycero-3-phosphoethanolamine compounds represents a tightly coordinated sequence of biosynthetic and degradative processes that connect lipid metabolism with central carbon pathways such as glycolysis. The pathway typically begins with the formation of glycerol 3-phosphate, generated through the NADPH-dependent reduction of dihydroxyacetone phosphate (DHAP) by glycerol-3-phosphate dehydrogenase, linking the lipid pathway to glycolytic intermediates. This glycerol 3-phosphate then serves as a foundational scaffold for phospholipid biosynthesis. In the first acylation step, glycerol-3-phosphate acyltransferase transfers an acyl group from a corresponding acyl-CoA (such as lauroyl-, myristoyl-, or palmitoyl-CoA) to the sn-1 position, producing a lysophosphatidic acid (LysoPA) species. A second acyl chain, typically unsaturated, is added at the sn-2 position by 1-acylglycerol-3-phosphate O-acyltransferase, forming a fully acylated phosphatidic acid (PA). This PA is then activated by CDP-diglyceride synthetase using cytidine triphosphate (CTP) to yield CDP-diacylglycerol (CDP-DG), a key intermediate in the biosynthesis of phospholipids. Through the action of phosphatidylserine synthase, L-serine is incorporated to form phosphatidylserine (PS), which is subsequently decarboxylated by phosphatidylserine decarboxylase to produce phosphatidylethanolamine (PE). This PE can then undergo N-acylation of its ethanolamine headgroup, catalyzed by phospholipase A1, which transfers an additional acyl group (often saturated) from an acyl-CoA to form 1-Acyl-sn-glycero-3-phosphoethanolamine (N-acyl-PE). At this point, the N-acyl-PE molecule may function as a membrane-associated signaling or structural lipid. However, it can also be routed back into central metabolism. Glycerophosphoryl diester phosphodiesterase hydrolyzes the compound to yield 1-acyl-sn-glycerol 3-phosphate, ethanolamine, and a proton. The liberated ethanolamine is further catabolized by ethanolamine ammonia-lyase, which converts it into acetaldehyde and ammonia. Acetaldehyde is then oxidized by acetaldehyde dehydrogenase in the presence of NAD⁺ and Coenzyme A to form acetyl-CoA, a core metabolic intermediate that feeds directly into the TCA cycle or glycolysis via the acetyl-CoA.

Pathway: 2-Acyl-sn-glycero-3-phosphoethanolamine (N-C12:0) metabolism (SMP0712460)